Transport, periplasmatic in Escherichia coli P0302308 10 (part 4 of 5)
Subsystem of AGORA2 Escherichia coli P0302308 10, a genome-scale metabolic model of Escherichia coli P0302308 10, version 2.01. It holds 1137 reactions.

681. Isoniazid diffusion extracellular to periplasm
   Isoniazid [extracellular space] ⇌ Isoniazid [periplasm]

682. Isoniazid permease, periplasmatic
   Isoniazid [periplasm] ⇌ Isoniazid [cytosol]

683. Isosorbide 5-Mononitrate 2-Beta-D-Glucuronide diffusion extracellular to periplasm
   Isosorbide 5-Mononitrate 2-Beta-D-Glucuronide [extracellular space] ⇌ Isosorbide 5-Mononitrate 2-Beta-D-Glucuronide [periplasm]

684. Glucuronate transport in via proton symport Isosorbide 5-Mononitrate 2-Beta-D-Glucuronide, periplasmatic
   H+ [periplasm] + Isosorbide 5-Mononitrate 2-Beta-D-Glucuronide [periplasm] → H+ [cytosol] + Isosorbide 5-Mononitrate 2-Beta-D-Glucuronide [cytosol]

685. beta-glucuronidase reaction product export Isosorbide 5-Mononitrate, periplasmatic
   Isosorbide 5-Mononitrate [cytosol] → Isosorbide 5-Mononitrate [periplasm]

686. Isosorbide 5-Mononitrate  diffusion extracellular to periplasm
   Isosorbide 5-Mononitrate [extracellular space] ⇌ Isosorbide 5-Mononitrate [periplasm]

687. Ketoprofen Glucuronide diffusion extracellular to periplasm
   Ketoprofen Glucuronide [extracellular space] ⇌ Ketoprofen Glucuronide [periplasm]

688. Glucuronate transport in via proton symport Ketoprofen Glucuronide, periplasmatic
   H+ [periplasm] + Ketoprofen Glucuronide [periplasm] → H+ [cytosol] + Ketoprofen Glucuronide [cytosol]

689. beta-glucuronidase reaction product export Ketoprofen (2-(3-Benzoylphenyl)Propionic Acid), periplasmatic
   Ketoprofen (2-(3-Benzoylphenyl)Propionic Acid) [cytosol] → Ketoprofen (2-(3-Benzoylphenyl)Propionic Acid) [periplasm]

690. Ketoprofen (2-(3-Benzoylphenyl)Propionic Acid) diffusion extracellular to periplasm
   Ketoprofen (2-(3-Benzoylphenyl)Propionic Acid) [extracellular space] ⇌ Ketoprofen (2-(3-Benzoylphenyl)Propionic Acid) [periplasm]

691. potassium diffusion extracellular to periplasm
   potassium [extracellular space] ⇌ potassium [periplasm]

692. potassium transport via uniport reversible (facilitated diffusion), periplasmatic
   potassium [periplasm] ⇌ potassium [cytosol]

693. potassium proton antiporter irreversible, periplasmatic
   H+ [periplasm] + potassium [cytosol] → H+ [cytosol] + potassium [periplasm]

694. Lactulose diffusion extracellular to periplasm
   Lactulose [extracellular space] ⇌ Lactulose [periplasm]

695. Lactulose transport via proton symport, periplasmatic
   H+ [periplasm] + Lactulose [periplasm] ⇌ H+ [cytosol] + Lactulose [cytosol]

696. D-lactate diffusion extracellular to periplasm
   D-lactate [extracellular space] ⇌ D-lactate [periplasm]

697. D-Lactate Transport via Proton Symport, periplasmatic
   H+ [periplasm] + D-lactate [periplasm] ⇌ H+ [cytosol] + D-lactate [cytosol]

698. L-lactate diffusion extracellular to periplasm
   L-lactate [extracellular space] ⇌ L-lactate [periplasm]

699. L-Lactate Reversible Transport via Proton Symport, periplasmatic
   H+ [periplasm] + L-lactate [periplasm] ⇌ H+ [cytosol] + L-lactate [cytosol]

700. Lactose diffusion extracellular to periplasm
   Lactose [extracellular space] ⇌ Lactose [periplasm]

701. lactose transport via ABC system (import), periplasmatic
   ATP [cytosol] + H2O [cytosol] + Lactose [periplasm] → ADP [cytosol] + H+ [cytosol] + Lactose [cytosol] + phosphate [cytosol]

702. Lactose transport via proton symport, periplasmatic
   H+ [periplasm] + Lactose [periplasm] ⇌ H+ [cytosol] + Lactose [cytosol]

703. L-cysteate(1-) diffusion extracellular to periplasm
   L-cysteate(1-) [extracellular space] ⇌ L-cysteate(1-) [periplasm]

704. L-cysteate transport via ABC system, periplasmatic
   L-cysteate(1-) [periplasm] + ATP [cytosol] + H2O [cytosol] → L-cysteate(1-) [cytosol] + ADP [cytosol] + H+ [cytosol] + phosphate [cytosol]

705. L-leucine diffusion extracellular to periplasm
   L-leucine [extracellular space] ⇌ L-leucine [periplasm]

706. L-leucine transport via ABC system, periplasmatic
   ATP [cytosol] + H2O [cytosol] + L-leucine [periplasm] → ADP [cytosol] + H+ [cytosol] + L-leucine [cytosol] + phosphate [cytosol]

707. L-leucine reversible transport via proton symport, periplasmatic
   H+ [periplasm] + L-leucine [periplasm] ⇌ H+ [cytosol] + L-leucine [cytosol]

708. beta-glucuronidase reaction product export Losartan-E3174/ losartan-M6, periplasmatic
   Losartan-E3174/ losartan-M6 [cytosol] → Losartan-E3174/ losartan-M6 [periplasm]

709. Losartan-E3174/ losartan-M6 diffusion extracellular to periplasm
   Losartan-E3174/ losartan-M6 [extracellular space] ⇌ Losartan-E3174/ losartan-M6 [periplasm]

710. Losartan-N1-glucuronide diffusion extracellular to periplasm
   Losartan-N1-glucuronide [extracellular space] ⇌ Losartan-N1-glucuronide [periplasm]

711. Glucuronate transport in via proton symport Losartan-N1-glucuronide, periplasmatic
   H+ [periplasm] + Losartan-N1-glucuronide [periplasm] → H+ [cytosol] + Losartan-N1-glucuronide [cytosol]

712. Losartan-M4 (glucuronide derivative) diffusion extracellular to periplasm
   Losartan-M4 (glucuronide derivative) [extracellular space] ⇌ Losartan-M4 (glucuronide derivative) [periplasm]

713. Glucuronate transport in via proton symport Losartan-M4 (glucuronide derivative), periplasmatic
   H+ [periplasm] + Losartan-M4 (glucuronide derivative) [periplasm] → H+ [cytosol] + Losartan-M4 (glucuronide derivative) [cytosol]

714. Losartan-N2-glucuronide / Losartan-M7 diffusion extracellular to periplasm
   Losartan-N2-glucuronide / Losartan-M7 [extracellular space] ⇌ Losartan-N2-glucuronide / Losartan-M7 [periplasm]

715. Glucuronate transport in via proton symport Losartan-N2-glucuronide / Losartan-M7, periplasmatic
   H+ [periplasm] + Losartan-N2-glucuronide / Losartan-M7 [periplasm] → H+ [cytosol] + Losartan-N2-glucuronide / Losartan-M7 [cytosol]

716. beta-glucuronidase reaction product export Losartan, periplasmatic
   Losartan [cytosol] → Losartan [periplasm]

717. Losartan diffusion extracellular to periplasm
   Losartan [extracellular space] ⇌ Losartan [periplasm]

718. Maltohexaose diffusion extracellular to periplasm
   Maltohexaose [extracellular space] ⇌ Maltohexaose [periplasm]

719. maltohexaose transport via ABC system, periplasmatic
   ATP [cytosol] + H2O [cytosol] + Maltohexaose [periplasm] → ADP [cytosol] + H+ [cytosol] + Maltohexaose [cytosol] + phosphate [cytosol]

720. maltotriose diffusion extracellular to periplasm
   maltotriose [extracellular space] ⇌ maltotriose [periplasm]

721. Maltotriose transport via ABC system, periplasmatic, EC 3.6.3
   ATP [cytosol] + H2O [cytosol] + maltotriose [periplasm] → ADP [cytosol] + H+ [cytosol] + maltotriose [cytosol] + phosphate [cytosol]

722. Maltose diffusion extracellular to periplasm
   Maltose [extracellular space] ⇌ Maltose [periplasm]

723. maltose transport via ABC system, periplasmatic, EC 3.6.3.19
   ATP [cytosol] + H2O [cytosol] + Maltose [periplasm] → ADP [cytosol] + H+ [cytosol] + Maltose [cytosol] + phosphate [cytosol]

724. maltose transport via PEP:Pyr PTS, periplasmatic
   Maltose [periplasm] + Phosphoenolpyruvate [cytosol] → Maltose 6-phosphate [cytosol] + Pyruvate [cytosol]

725. (S)-malate(2-) diffusion extracellular to periplasm
   L-malate [extracellular space] ⇌ L-malate [periplasm]

726. Malate transport via proton symport (2 H), periplasmatic
   2 H+ [periplasm] + L-malate [periplasm] → 2 H+ [cytosol] + L-malate [cytosol]

727. D-Mannose 6-phosphate diffusion extracellular to periplasm
   D-Mannose 6-phosphate [extracellular space] ⇌ D-Mannose 6-phosphate [periplasm]

728. Mannose-6-phosphate transport via phosphate antiport, periplasmatic
   D-Mannose 6-phosphate [periplasm] + 2 phosphate [cytosol] → D-Mannose 6-phosphate [cytosol] + 2 phosphate [periplasm]

729. D-Mannose diffusion extracellular to periplasm
   D-Mannose [extracellular space] ⇌ D-Mannose [periplasm]

730. mannose transport via ABC transporter, periplasmatic
   ATP [cytosol] + H2O [cytosol] + D-Mannose [periplasm] → ADP [cytosol] + H+ [cytosol] + D-Mannose [cytosol] + phosphate [cytosol]

731. D-mannose transport via PEP:Pyr PTS, periplasmatic
   D-Mannose [periplasm] + Phosphoenolpyruvate [cytosol] → D-Mannose 6-phosphate [cytosol] + Pyruvate [cytosol]

732. Midazolam-Glucuronide diffusion extracellular to periplasm
   Midazolam-Glucuronide [extracellular space] ⇌ Midazolam-Glucuronide [periplasm]

733. Glucuronate transport in via proton symport Midazolam-glucuronide, periplasmatic
   H+ [periplasm] + Midazolam-Glucuronide [periplasm] → H+ [cytosol] + Midazolam-Glucuronide [cytosol]

734. Midazolam Glucuronide diffusion extracellular to periplasm
   Midazolam Glucuronide [extracellular space] ⇌ Midazolam Glucuronide [periplasm]

735. Glucuronate transport in via proton symport Midazolam Glucuronide, periplasmatic
   H+ [periplasm] + Midazolam Glucuronide [periplasm] → H+ [cytosol] + Midazolam Glucuronide [cytosol]

736. beta-glucuronidase reaction product export Midazolam, periplasmatic
   Midazolam [cytosol] → Midazolam [periplasm]

737. Midazolam diffusion extracellular to periplasm
   Midazolam [extracellular space] ⇌ Midazolam [periplasm]

738. methanol diffusion extracellular to periplasm
   methanol [extracellular space] ⇌ methanol [periplasm]

739. Methanol Diffusion, periplasmatic
   methanol [periplasm] ⇌ methanol [cytosol]

740. L-methionyl-L-alanine diffusion extracellular to periplasm
   L-methionyl-L-alanine [extracellular space] ⇌ L-methionyl-L-alanine [periplasm]

741. L-methionyl-L-alanine transport via ABC system, periplasmatic
   ATP [cytosol] + H2O [cytosol] + L-methionyl-L-alanine [periplasm] → ADP [cytosol] + H+ [cytosol] + L-methionyl-L-alanine [cytosol] + phosphate [cytosol]

742. L-methionine-R-sulfoxide diffusion extracellular to periplasm
   L-methionine-R-sulfoxide [extracellular space] ⇌ L-methionine-R-sulfoxide [periplasm]

743. L-methionine R-oxide transport via ABC system, periplasmatic
   ATP [cytosol] + H2O [cytosol] + L-methionine-R-sulfoxide [periplasm] → ADP [cytosol] + H+ [cytosol] + L-methionine-R-sulfoxide [cytosol] + phosphate [cytosol]

744. L-Methionine Sulfoxide diffusion extracellular to periplasm
   L-Methionine Sulfoxide [extracellular space] ⇌ L-Methionine Sulfoxide [periplasm]

745. L-methionine S-oxide transport via ABC system, periplasmatic
   ATP [cytosol] + H2O [cytosol] + L-Methionine Sulfoxide [periplasm] → ADP [cytosol] + H+ [cytosol] + L-Methionine Sulfoxide [cytosol] + phosphate [cytosol]

746. D-Methionine diffusion extracellular to periplasm
   D-Methionine [extracellular space] ⇌ D-Methionine [periplasm]

747. D-methionine transport via ABC system, periplasmatic
   ATP [cytosol] + H2O [cytosol] + D-Methionine [periplasm] → ADP [cytosol] + H+ [cytosol] + D-Methionine [cytosol] + phosphate [cytosol]

748. L-methionine diffusion extracellular to periplasm
   L-methionine [extracellular space] ⇌ L-methionine [periplasm]

749. magnesium diffusion extracellular to periplasm
   magnesium [extracellular space] ⇌ magnesium [periplasm]

750. magnesium transport via ABC system, periplasmatic
   ATP [cytosol] + H2O [cytosol] + magnesium [periplasm] → ADP [cytosol] + H+ [cytosol] + magnesium [cytosol] + phosphate [cytosol]

751. magnesium transport in/out via permease (no H+), periplasmatic
   magnesium [cytosol] ⇌ magnesium [periplasm]

752. Misonidazole Glucuronide diffusion extracellular to periplasm
   Misonidazole Glucuronide [extracellular space] ⇌ Misonidazole Glucuronide [periplasm]

753. Glucuronate transport in via proton symport Misonidazole Glucuronide, periplasmatic
   H+ [periplasm] + Misonidazole Glucuronide [periplasm] → H+ [cytosol] + Misonidazole Glucuronide [cytosol]

754. beta-glucuronidase reaction product export Misonidazole, periplasmatic
   Misonidazole [cytosol] → Misonidazole [periplasm]

755. Misonidazole diffusion extracellular to periplasm
   Misonidazole [extracellular space] ⇌ Misonidazole [periplasm]

756. Menaquinone Secretion/ Uptake (Menaquinone 8), periplasmatic
   Menaquinone 8 [cytosol] ⇌ Menaquinone 8 [periplasm]

757. Menaquinone 8 diffusion extracellular to periplasm
   Menaquinone 8 [extracellular space] ⇌ Menaquinone 8 [periplasm]

758. Mn2+ diffusion extracellular to periplasm
   Mn2+ [extracellular space] ⇌ Mn2+ [periplasm]

759. manganese transport in via proton symport, periplasmatic
   H+ [periplasm] + Mn2+ [periplasm] → H+ [cytosol] + Mn2+ [cytosol]

760. D-Mannitol diffusion extracellular to periplasm
   D-Mannitol [extracellular space] ⇌ D-Mannitol [periplasm]

761. mannitol transport via PEP:Pyr PTS, periplasmatic
   D-Mannitol [periplasm] + Phosphoenolpyruvate [cytosol] → D-Mannitol 1-phosphate [cytosol] + Pyruvate [cytosol]

762. 3-(n-Morpholino)Propanesulfonic Acid diffusion extracellular to periplasm
   3-(n-Morpholino)Propanesulfonic Acid [extracellular space] ⇌ 3-(n-Morpholino)Propanesulfonic Acid [periplasm]

763. MOPS transport via ABC system, periplasmatic
   ATP [cytosol] + H2O [cytosol] + 3-(n-Morpholino)Propanesulfonic Acid [periplasm] → ADP [cytosol] + H+ [cytosol] + 3-(n-Morpholino)Propanesulfonic Acid [cytosol] + phosphate [cytosol]

764. Menaquinone 7 secretion, periplasmatic
   Menaquinone 7 [cytosol] → Menaquinone 7 [periplasm]

765. Menaquinone 7 diffusion extracellular to periplasm
   Menaquinone 7 [extracellular space] ⇌ Menaquinone 7 [periplasm]

766. Morphine 3-Glucuronide diffusion extracellular to periplasm
   Morphine 3-Glucuronide [extracellular space] ⇌ Morphine 3-Glucuronide [periplasm]

767. Glucuronate transport in via proton symport Morphine 3-Glucuronide, periplasmatic
   H+ [periplasm] + Morphine 3-Glucuronide [periplasm] → H+ [cytosol] + Morphine 3-Glucuronide [cytosol]

768. Morphine 6-Glucuronide diffusion extracellular to periplasm
   Morphine 6-Glucuronide [extracellular space] ⇌ Morphine 6-Glucuronide [periplasm]

769. Glucuronate transport in via proton symport Morphine 6-Glucuronide, periplasmatic
   H+ [periplasm] + Morphine 6-Glucuronide [periplasm] → H+ [cytosol] + Morphine 6-Glucuronide [cytosol]

770. beta-glucuronidase reaction product export Morphine, periplasmatic
   Morphine [cytosol] → Morphine [periplasm]

771. Morphine diffusion extracellular to periplasm
   Morphine [extracellular space] ⇌ Morphine [periplasm]

772. methanesulfonate diffusion extracellular to periplasm
   methanesulfonate [extracellular space] ⇌ methanesulfonate [periplasm]

773. methanesulfonate transport via ABC system (periplasm), periplasmatic
   ATP [cytosol] + H2O [cytosol] + methanesulfonate [periplasm] → ADP [cytosol] + H+ [cytosol] + methanesulfonate [cytosol] + phosphate [cytosol]

774. Transport of Thf, Extracellular , periplasmatic
   5-Methyltetrahydrofolate [cytosol] → 5-Methyltetrahydrofolate [periplasm]

775. Metronidazole Beta-D-Glucuronide diffusion extracellular to periplasm
   Metronidazole Beta-D-Glucuronide [extracellular space] ⇌ Metronidazole Beta-D-Glucuronide [periplasm]

776. Glucuronate transport in via proton symport Metronidazole Beta-D-Glucuronide, periplasmatic
   H+ [periplasm] + Metronidazole Beta-D-Glucuronide [periplasm] → H+ [cytosol] + Metronidazole Beta-D-Glucuronide [cytosol]

777. beta-glucuronidase reaction product export Metronidazole, periplasmatic
   Metronidazole [cytosol] → Metronidazole [periplasm]

778. Metronidazole diffusion extracellular to periplasm
   Metronidazole [extracellular space] ⇌ Metronidazole [periplasm]

779. Sodium diffusion extracellular to periplasm
   Sodium [extracellular space] ⇌ Sodium [periplasm]

780. Nicotinic acid transport by proton symport reversible, periplasmatic
   H+ [cytosol] + Nicotinate [cytosol] ⇌ H+ [periplasm] + Nicotinate [periplasm]

781. Nicotinate diffusion extracellular to periplasm
   Nicotinate [extracellular space] ⇌ Nicotinate [periplasm]

782. Sodium Proton Antiporter (H:Na Is 1:1), periplasmatic
   H+ [periplasm] + Sodium [cytosol] ⇌ H+ [cytosol] + Sodium [periplasm]

783. Nicotinamide transport by proton symport reversible, periplasmatic
   H+ [cytosol] + Nicotinamide [cytosol] ⇌ H+ [periplasm] + Nicotinamide [periplasm]

784. Nicotinamide diffusion extracellular to periplasm
   Nicotinamide [extracellular space] ⇌ Nicotinamide [periplasm]

785. Nitrosochloramphenicol diffusion extracellular to periplasm
   Nitrosochloramphenicol [extracellular space] ⇌ Nitrosochloramphenicol [periplasm]

786. Transport of Ammonium ion, periplasmatic
   Ammonium [periplasm] ⇌ Ammonium [cytosol]

787. Ammonium diffusion extracellular to periplasm
   Ammonium [extracellular space] ⇌ Ammonium [periplasm]

788. NMN diffusion extracellular to periplasm
   NMN [extracellular space] ⇌ NMN [periplasm]

789. NMN permease, periplasmatic
   NMN [periplasm] → NMN [cytosol]

790. Nitrite diffusion extracellular to periplasm
   Nitrite [extracellular space] ⇌ Nitrite [periplasm]

791. nitrite transport in via proton symport, irreversible, periplasmatic
   H+ [periplasm] + Nitrite [periplasm] → H+ [cytosol] + Nitrite [cytosol]

792. nitrate transport in via nitrite antiport, periplasmatic
   Nitrite [cytosol] + Nitrate [periplasm] → Nitrite [periplasm] + Nitrate [cytosol]

793. Nitrate diffusion extracellular to periplasm
   Nitrate [extracellular space] ⇌ Nitrate [periplasm]

794. nitrate transport via ABC system, periplasmatic, EC 3.6.3.26
   ATP [cytosol] + H2O [cytosol] + Nitrate [periplasm] → ADP [cytosol] + H+ [cytosol] + Nitrate [cytosol] + phosphate [cytosol]

795. Nisoldipine (M5) Glucuronide diffusion extracellular to periplasm
   Nisoldipine (M5) Glucuronide [extracellular space] ⇌ Nisoldipine (M5) Glucuronide [periplasm]

796. Glucuronate transport in via proton symport Nisoldipine (M5) Glucuronide, periplasmatic
   H+ [periplasm] + Nisoldipine (M5) Glucuronide [periplasm] → H+ [cytosol] + Nisoldipine (M5) Glucuronide [cytosol]

797. beta-glucuronidase reaction product export Nisoldipine (M5), periplasmatic
   Nisoldipine (M5) [cytosol] → Nisoldipine (M5) [periplasm]

798. Nisoldipine (M5) diffusion extracellular to periplasm
   Nisoldipine (M5) [extracellular space] ⇌ Nisoldipine (M5) [periplasm]

799. Norverapamil Glucuronide diffusion extracellular to periplasm
   Norverapamil Glucuronide [extracellular space] ⇌ Norverapamil Glucuronide [periplasm]

800. Glucuronate transport in via proton symport Norverapamil Glucuronide, periplasmatic
   H+ [periplasm] + Norverapamil Glucuronide [periplasm] → H+ [cytosol] + Norverapamil Glucuronide [cytosol]

801. Norverapamil diffusion extracellular to periplasm
   Norverapamil [extracellular space] ⇌ Norverapamil [periplasm]

802. Nitrazepam, Benzalin, Neozepam diffusion extracellular to periplasm
   Nitrazepam, Benzalin, Neozepam [extracellular space] ⇌ Nitrazepam, Benzalin, Neozepam [periplasm]

803. N-Hydroxylated Phenacetin Glucuronide diffusion extracellular to periplasm
   N-Hydroxylated Phenacetin Glucuronide [extracellular space] ⇌ N-Hydroxylated Phenacetin Glucuronide [periplasm]

804. Glucuronate transport in via proton symport N-Hydroxylated Phenacetin Glucuronide, periplasmatic
   N-Hydroxylated Phenacetin Glucuronide [periplasm] + H+ [periplasm] → N-Hydroxylated Phenacetin Glucuronide [cytosol] + H+ [cytosol]

805. beta-glucuronidase reaction product export N-Hydroxylated Phenacetin, periplasmatic
   N-Hydroxylated Phenacetin [cytosol] → N-Hydroxylated Phenacetin [periplasm]

806. N-Hydroxylated Phenacetin diffusion extracellular to periplasm
   N-Hydroxylated Phenacetin [extracellular space] ⇌ N-Hydroxylated Phenacetin [periplasm]

807. O2 transport in via diffusion, periplasmatic
   O2 [periplasm] → O2 [cytosol]

808. O2 diffusion extracellular to periplasm
   O2 [extracellular space] ⇌ O2 [periplasm]

809. octadecanoate (n-C18:0) diffusion extracellular to periplasm
   octadecanoate (n-C18:0) [extracellular space] ⇌ octadecanoate (n-C18:0) [periplasm]

810. Octadecanoate transport via proton symport, periplasmatic
   H+ [periplasm] + octadecanoate (n-C18:0) [periplasm] → H+ [cytosol] + octadecanoate (n-C18:0) [cytosol]

811. O-Desmethylepigalantamine Glucuronide diffusion extracellular to periplasm
   O-Desmethylepigalantamine Glucuronide [extracellular space] ⇌ O-Desmethylepigalantamine Glucuronide [periplasm]

812. Glucuronate transport in via proton symport O-Desmethylepigalantamine Glucuronide, periplasmatic
   H+ [periplasm] + O-Desmethylepigalantamine Glucuronide [periplasm] → H+ [cytosol] + O-Desmethylepigalantamine Glucuronide [cytosol]

813. beta-glucuronidase reaction product export O-Desmethylepigalantamine, periplasmatic
   O-Desmethylepigalantamine [cytosol] → O-Desmethylepigalantamine [periplasm]

814. O-Desmethylepigalantamine diffusion extracellular to periplasm
   O-Desmethylepigalantamine [extracellular space] ⇌ O-Desmethylepigalantamine [periplasm]

815. O-Desmethylgalantamine Glucuronide diffusion extracellular to periplasm
   O-Desmethylgalantamine Glucuronide [extracellular space] ⇌ O-Desmethylgalantamine Glucuronide [periplasm]

816. Glucuronate transport in via proton symport O-Desmethylgalantamine Glucuronide, periplasmatic
   H+ [periplasm] + O-Desmethylgalantamine Glucuronide [periplasm] → H+ [cytosol] + O-Desmethylgalantamine Glucuronide [cytosol]

817. beta-glucuronidase reaction product export O-Desmethylgalantamine, periplasmatic
   O-Desmethylgalantamine [cytosol] → O-Desmethylgalantamine [periplasm]

818. O-Desmethylgalantamine diffusion extracellular to periplasm
   O-Desmethylgalantamine [extracellular space] ⇌ O-Desmethylgalantamine [periplasm]

819. Etravarine Monohydroxylated Glucuronide (M7) diffusion extracellular to periplasm
   Etravarine Monohydroxylated Glucuronide (M7) [extracellular space] ⇌ Etravarine Monohydroxylated Glucuronide (M7) [periplasm]

820. Glucuronate transport in via proton symport Etravarine Monohydroxylated Glucuronide (M7), periplasmatic
   H+ [periplasm] + Etravarine Monohydroxylated Glucuronide (M7) [periplasm] → H+ [cytosol] + Etravarine Monohydroxylated Glucuronide (M7) [cytosol]

821. beta-glucuronidase reaction product export Etravarine Monohydroxylated (M1  M2  M3), periplasmatic
   Etravarine Monohydroxylated (M1, M2, M3) [cytosol] → Etravarine Monohydroxylated (M1, M2, M3) [periplasm]

822. Etravarine Monohydroxylated (M1, M2, M3) diffusion extracellular to periplasm
   Etravarine Monohydroxylated (M1, M2, M3) [extracellular space] ⇌ Etravarine Monohydroxylated (M1, M2, M3) [periplasm]

823. Phenobarbital O-Glucuronide diffusion extracellular to periplasm
   Phenobarbital O-Glucuronide [extracellular space] ⇌ Phenobarbital O-Glucuronide [periplasm]

824. Glucuronate transport in via proton symport Phenobarbital O-Glucuronide, periplasmatic
   H+ [periplasm] + Phenobarbital O-Glucuronide [periplasm] → H+ [cytosol] + Phenobarbital O-Glucuronide [cytosol]

825. beta-glucuronidase reaction product export P-Hydroxyphenobarbital, periplasmatic
   P-Hydroxyphenobarbital [cytosol] → P-Hydroxyphenobarbital [periplasm]

826. P-Hydroxyphenobarbital diffusion extracellular to periplasm
   P-Hydroxyphenobarbital [extracellular space] ⇌ P-Hydroxyphenobarbital [periplasm]

827. phenylacetate diffusion extracellular to periplasm
   phenylacetate [extracellular space] ⇌ phenylacetate [periplasm]

828. phenylacetate transport in via proton symporter, periplasmatic
   H+ [periplasm] + phenylacetate [periplasm] ⇌ H+ [cytosol] + phenylacetate [cytosol]

829. Lead diffusion extracellular to periplasm
   Lead [extracellular space] ⇌ Lead [periplasm]

830. Lead (Pb+2) ABC transporter, periplasmatic
   ATP [cytosol] + H2O [cytosol] + Lead [cytosol] → ADP [cytosol] + H+ [cytosol] + Lead [periplasm] + phosphate [cytosol]

831. p-Cresol diffusion extracellular to periplasm
   p-Cresol [extracellular space] ⇌ p-Cresol [periplasm]

832. p-cresol transport via proton symport, periplasmatic
   H+ [periplasm] + p-Cresol [periplasm] ⇌ H+ [cytosol] + p-Cresol [cytosol]

833. Protoheme diffusion extracellular to periplasm
   Protoheme [extracellular space] ⇌ Protoheme [periplasm]

834. Heme transport via ABC system, periplasmatic
   ATP [cytosol] + H2O [cytosol] + Protoheme [periplasm] → ADP [cytosol] + H+ [cytosol] + Protoheme [cytosol] + phosphate [cytosol]

835. L-phenylalanine diffusion extracellular to periplasm
   L-phenylalanine [extracellular space] ⇌ L-phenylalanine [periplasm]

836. L-phenylalanine transport via proton symport, periplasmatic
   H+ [periplasm] + L-phenylalanine [periplasm] → H+ [cytosol] + L-phenylalanine [cytosol]

837. Transport of L-Phenylalanine  via Diffusion, periplasmatic
   L-phenylalanine [periplasm] ⇌ L-phenylalanine [cytosol]

838. 3-(3-Hydroxyphenyl)Propionate Glucuronide diffusion extracellular to periplasm
   3-(3-Hydroxyphenyl)Propionate Glucuronide [extracellular space] ⇌ 3-(3-Hydroxyphenyl)Propionate Glucuronide [periplasm]

839. Glucuronate transport in via proton symport 3-(3-Hydroxyphenyl)Propionate Glucuronide, periplasmatic
   H+ [periplasm] + 3-(3-Hydroxyphenyl)Propionate Glucuronide [periplasm] → H+ [cytosol] + 3-(3-Hydroxyphenyl)Propionate Glucuronide [cytosol]

840. beta-glucuronidase reaction product export 3-(3-hydroxyphenyl)propionate, periplasmatic
   p-hydroxyphenylpropionic acid [cytosol] → p-hydroxyphenylpropionic acid [periplasm]

841. p-hydroxyphenylpropionic acid diffusion extracellular to periplasm
   p-hydroxyphenylpropionic acid [extracellular space] ⇌ p-hydroxyphenylpropionic acid [periplasm]

842. Phenacetin Glucuronide diffusion extracellular to periplasm
   Phenacetin Glucuronide [extracellular space] ⇌ Phenacetin Glucuronide [periplasm]

843. Glucuronate transport in via proton symport Phenacetin Glucuronide, periplasmatic
   H+ [periplasm] + Phenacetin Glucuronide [periplasm] → H+ [cytosol] + Phenacetin Glucuronide [cytosol]

844. Pimelate diffusion extracellular to periplasm
   Pimelate [extracellular space] ⇌ Pimelate [periplasm]

845. pimelate transport via diffusion, reversible, periplasmatic
   Pimelate [periplasm] ⇌ Pimelate [cytosol]

846. phosphate transport via ABC system, periplasmatic
   ATP [cytosol] + H2O [cytosol] + phosphate [periplasm] → ADP [cytosol] + H+ [cytosol] + 2 phosphate [cytosol]

847. PIt6b irreversible, periplasmatic
   H+ [periplasm] + phosphate [periplasm] → H+ [cytosol] + phosphate [cytosol]

848. PIt7ir, periplasmatic
   3 Sodium [periplasm] + phosphate [periplasm] → 3 Sodium [cytosol] + phosphate [cytosol]

849. hydrogenphosphate diffusion extracellular to periplasm
   phosphate [extracellular space] ⇌ phosphate [periplasm]

850. (R)-Pantothenate diffusion extracellular to periplasm
   (R)-Pantothenate [extracellular space] ⇌ (R)-Pantothenate [periplasm]

851. Pantothenate sodium symporter, periplasmatic
   Sodium [periplasm] + (R)-Pantothenate [periplasm] → Sodium [cytosol] + (R)-Pantothenate [cytosol]

852. Propionate transport via proton symport reversible, periplasmatic
   H+ [cytosol] + Propionate [cytosol] ⇌ H+ [periplasm] + Propionate [periplasm]

853. propionate diffusion extracellular to periplasm
   Propionate [extracellular space] ⇌ Propionate [periplasm]

854. Diphosphate export via proton symport, periplasmatic
   H+ [cytosol] + Diphosphate [cytosol] → H+ [periplasm] + Diphosphate [periplasm]

855. Diphosphate diffusion extracellular to periplasm
   Diphosphate [extracellular space] ⇌ Diphosphate [periplasm]

856. Phenylpropanoate diffusion extracellular to periplasm
   Phenylpropanoate [extracellular space] ⇌ Phenylpropanoate [periplasm]

857. 3-phenylpropionate transport via proton symport, reversible, periplasmatic
   H+ [periplasm] + Phenylpropanoate [periplasm] ⇌ H+ [cytosol] + Phenylpropanoate [cytosol]

858. Probenecid Acyl Beta-D-Glucuronide diffusion extracellular to periplasm
   Probenecid Acyl Beta-D-Glucuronide [extracellular space] ⇌ Probenecid Acyl Beta-D-Glucuronide [periplasm]

859. Glucuronate transport in via proton symport Probenecid Acyl Beta-D-Glucuronide, periplasmatic
   H+ [periplasm] + Probenecid Acyl Beta-D-Glucuronide [periplasm] → H+ [cytosol] + Probenecid Acyl Beta-D-Glucuronide [cytosol]

860. beta-glucuronidase reaction product export Probenecid, periplasmatic
   Probenecid [cytosol] → Probenecid [periplasm]

861. Probenecid diffusion extracellular to periplasm
   Probenecid [extracellular space] ⇌ Probenecid [periplasm]

862. Prontosil Glucuronide diffusion extracellular to periplasm
   Prontosil Glucuronide [extracellular space] ⇌ Prontosil Glucuronide [periplasm]

863. Glucuronate transport in via proton symport Prontosil Glucuronide, periplasmatic
   H+ [periplasm] + Prontosil Glucuronide [periplasm] → H+ [cytosol] + Prontosil Glucuronide [cytosol]

864. beta-glucuronidase reaction product export Prontosil, periplasmatic
   Prontosil [cytosol] → Prontosil [periplasm]

865. Prontosil diffusion extracellular to periplasm
   Prontosil [extracellular space] ⇌ Prontosil [periplasm]

866. Propranolol Glucuronide diffusion extracellular to periplasm
   Propranolol Glucuronide [extracellular space] ⇌ Propranolol Glucuronide [periplasm]

867. Glucuronate transport in via proton symport Propranolol Glucuronide, periplasmatic
   H+ [periplasm] + Propranolol Glucuronide [periplasm] → H+ [cytosol] + Propranolol Glucuronide [cytosol]

868. beta-glucuronidase reaction product export Propranolol, periplasmatic
   Propranolol [cytosol] → Propranolol [periplasm]

869. Propranolol diffusion extracellular to periplasm
   Propranolol [extracellular space] ⇌ Propranolol [periplasm]

870. L-proline diffusion extracellular to periplasm
   L-proline [extracellular space] ⇌ L-proline [periplasm]

871. Transport of Proline via Pat4, periplasmatic
   L-proline [periplasm] ⇌ L-proline [cytosol]

872. L-proline transport via ABC system, periplasmatic
   ATP [cytosol] + H2O [cytosol] + L-proline [periplasm] → ADP [cytosol] + H+ [cytosol] + phosphate [cytosol] + L-proline [cytosol]

873. L proline transport in via proton symport, periplasmatic
   H+ [periplasm] + L-proline [periplasm] → H+ [cytosol] + L-proline [cytosol]

874. Na+/Proline-L Symporter, periplasmatic
   Sodium [periplasm] + L-proline [periplasm] → Sodium [cytosol] + L-proline [cytosol]

875. Paroxetine Mii Glucuronide diffusion extracellular to periplasm
   Paroxetine Mii Glucuronide [extracellular space] ⇌ Paroxetine Mii Glucuronide [periplasm]

876. Glucuronate transport in via proton symport Paroxetine Mii Glucuronide, periplasmatic
   H+ [periplasm] + Paroxetine Mii Glucuronide [periplasm] → H+ [cytosol] + Paroxetine Mii Glucuronide [cytosol]

877. beta-glucuronidase reaction product export Paroxetine Mii, periplasmatic
   Paroxetine Mii [cytosol] → Paroxetine Mii [periplasm]

878. Paroxetine Mii diffusion extracellular to periplasm
   Paroxetine Mii [extracellular space] ⇌ Paroxetine Mii [periplasm]

879. Paroxetine Mi Glucuronide diffusion extracellular to periplasm
   Paroxetine Mi Glucuronide [extracellular space] ⇌ Paroxetine Mi Glucuronide [periplasm]

880. Glucuronate transport in via proton symport Paroxetine Mi Glucuronide, periplasmatic
   H+ [periplasm] + Paroxetine Mi Glucuronide [periplasm] → H+ [cytosol] + Paroxetine Mi Glucuronide [cytosol]

881. beta-glucuronidase reaction product export Paroxetine Mi, periplasmatic
   Paroxetine Mi [cytosol] → Paroxetine Mi [periplasm]

882. Paroxetine Mi diffusion extracellular to periplasm
   Paroxetine Mi [extracellular space] ⇌ Paroxetine Mi [periplasm]

883. pitavastatin-glucuronide diffusion extracellular to periplasm
   pitavastatin-glucuronide [extracellular space] ⇌ pitavastatin-glucuronide [periplasm]

884. Glucuronate transport in via proton symport pitavastatin-glucuronide, periplasmatic
   H+ [periplasm] + pitavastatin-glucuronide [periplasm] → H+ [cytosol] + pitavastatin-glucuronide [cytosol]

885. beta-glucuronidase reaction product export pitavastatin, periplasmatic
   pitavastatin [cytosol] → pitavastatin [periplasm]

886. pitavastatin diffusion extracellular to periplasm
   pitavastatin [extracellular space] ⇌ pitavastatin [periplasm]

887. pravastatin glucuronide diffusion extracellular to periplasm
   pravastatin glucuronide [extracellular space] ⇌ pravastatin glucuronide [periplasm]

888. Glucuronate transport in via proton symport pravastatin glucuronide, periplasmatic
   H+ [periplasm] + pravastatin glucuronide [periplasm] → H+ [cytosol] + pravastatin glucuronide [cytosol]

889. beta-glucuronidase reaction product export pravastatin, periplasmatic
   pravastatin [cytosol] → pravastatin [periplasm]

890. pravastatin diffusion extracellular to periplasm
   pravastatin [extracellular space] ⇌ pravastatin [periplasm]

891. Pyridoxamine diffusion extracellular to periplasm
   Pyridoxamine [extracellular space] ⇌ Pyridoxamine [periplasm]

892. Pyridoxamine transport via ECF transporter, periplasmatic
   ATP [cytosol] + H2O [cytosol] + Pyridoxamine [periplasm] → ADP [cytosol] + H+ [cytosol] + phosphate [cytosol] + Pyridoxamine [cytosol]

893. Pyridoxine diffusion extracellular to periplasm
   Pyridoxine [extracellular space] ⇌ Pyridoxine [periplasm]

894. Pyridoxine transport via ECF transporter, periplasmatic
   ATP [cytosol] + H2O [cytosol] + Pyridoxine [periplasm] → ADP [cytosol] + H+ [cytosol] + phosphate [cytosol] + Pyridoxine [cytosol]

895. Pyridoxal diffusion extracellular to periplasm
   Pyridoxal [extracellular space] ⇌ Pyridoxal [periplasm]

896. Pyridoxal transport via ECF transporter, periplasmatic
   ATP [cytosol] + H2O [cytosol] + Pyridoxal [periplasm] → ADP [cytosol] + H+ [cytosol] + phosphate [cytosol] + Pyridoxal [cytosol]

897. Ubiquinone-8 diffusion extracellular to periplasm
   Ubiquinone-8 [extracellular space] ⇌ Ubiquinone-8 [periplasm]

898. Lactam N-Glucuronide Of R406 diffusion extracellular to periplasm
   Lactam N-Glucuronide Of R406 [extracellular space] ⇌ Lactam N-Glucuronide Of R406 [periplasm]

899. Glucuronate transport in via proton symport Lactam N-Glucuronide Of R406, periplasmatic
   H+ [periplasm] + Lactam N-Glucuronide Of R406 [periplasm] → H+ [cytosol] + Lactam N-Glucuronide Of R406 [cytosol]

900. beta-glucuronidase reaction product export R406, periplasmatic
   R406 [cytosol] → R406 [periplasm]

901. R406 diffusion extracellular to periplasm
   R406 [extracellular space] ⇌ R406 [periplasm]

902. Glucuronide R529 diffusion extracellular to periplasm
   Glucuronide R529 [extracellular space] ⇌ Glucuronide R529 [periplasm]

903. Glucuronate transport in via proton symport Glucuronide R529, periplasmatic
   H+ [periplasm] + Glucuronide R529 [periplasm] → H+ [cytosol] + Glucuronide R529 [cytosol]

904. beta-glucuronidase reaction product export R529, periplasmatic
   R529 [cytosol] → R529 [periplasm]

905. R529 diffusion extracellular to periplasm
   R529 [extracellular space] ⇌ R529 [periplasm]

906. R788 (Fostamatinib) diffusion extracellular to periplasm
   R788 (Fostamatinib) [extracellular space] ⇌ R788 (Fostamatinib) [periplasm]

907. regorafenib-N-?î?Ö-glucuronide diffusion extracellular to periplasm
   regorafenib-N-ß-glucuronide [extracellular space] ⇌ regorafenib-N-ß-glucuronide [periplasm]

908. Glucuronate transport in via proton symport regorafenib-glucuronide, periplasmatic
   H+ [periplasm] + regorafenib-N-ß-glucuronide [periplasm] → H+ [cytosol] + regorafenib-N-ß-glucuronide [cytosol]

909. beta-glucuronidase reaction product export regorafenib, periplasmatic
   Regorafenib [cytosol] → Regorafenib [periplasm]

910. Regorafenib diffusion extracellular to periplasm
   Regorafenib [extracellular space] ⇌ Regorafenib [periplasm]

911. Repaglinide Acyl-Beta-D-Glucuronide diffusion extracellular to periplasm
   Repaglinide Acyl-Beta-D-Glucuronide [extracellular space] ⇌ Repaglinide Acyl-Beta-D-Glucuronide [periplasm]

912. Glucuronate transport in via proton symport Repaglinide Acyl-Beta-D-Glucuronide, periplasmatic
   H+ [periplasm] + Repaglinide Acyl-Beta-D-Glucuronide [periplasm] → H+ [cytosol] + Repaglinide Acyl-Beta-D-Glucuronide [cytosol]

913. beta-glucuronidase reaction product export Repaglinide, periplasmatic
   Repaglinide [cytosol] → Repaglinide [periplasm]

914. Repaglinide diffusion extracellular to periplasm
   Repaglinide [extracellular space] ⇌ Repaglinide [periplasm]

915. Riboflavin diffusion extracellular to periplasm
   Riboflavin [extracellular space] ⇌ Riboflavin [periplasm]

916. riboflavin transport in via proton symport reversible, periplasmatic
   H+ [periplasm] + Riboflavin [periplasm] ⇌ H+ [cytosol] + Riboflavin [cytosol]

917. D-ribose diffusion extracellular to periplasm
   D-ribose [extracellular space] ⇌ D-ribose [periplasm]

918. D-ribose transport via ABC system, periplasmatic, EC 3.6.3.17
   ATP [cytosol] + H2O [cytosol] + D-ribose [periplasm] → ADP [cytosol] + H+ [cytosol] + phosphate [cytosol] + D-ribose [cytosol]

919. D-ribose transport out via ABC system, periplasmatic
   ATP [cytosol] + H2O [cytosol] + D-ribose [cytosol] → ADP [cytosol] + H+ [cytosol] + phosphate [cytosol] + D-ribose [periplasm]

920. L-Rhamnose diffusion extracellular to periplasm
   L-Rhamnose [extracellular space] ⇌ L-Rhamnose [periplasm]

921. L-rhamnose transport via proton symport, periplasmatic
   H+ [periplasm] + L-Rhamnose [periplasm] ⇌ H+ [cytosol] + L-Rhamnose [cytosol]